EMBL GEMs Catabacter hongkongensis HKU16: Energy Metabolism
Organism: Catabacter hongkongensis HKU16
7 reactions and 9 genes.
The model file names no subsystems; reactions are grouped by the subsystem or pathway that their identifiers have in BiGG, VMH, KEGG or MetaCyc, so a group may be only a fragment of its pathway.

- 2 Fe3+ [extracellular space] + Ubiquinol [cytosol] → 2 Fe2+ [extracellular space] + 2 H+ [extracellular space] + Ubiquinone [cytosol]. Quinon:iron(III) oxidoreductase, no gene assigned.
- 3 H+ [cytosol] + NADH [cytosol] + Ubiquinone [cytosol] → NAD+ [cytosol] + 2 H+ [extracellular space] + Ubiquinol [cytosol]. NADH dehydrogenase, encoded by WP_046442984.1 or WP_046444475.1.
- FADH2 + Ubiquinone → FAD + Ubiquinol in the cytosol. Succinate dehydrogenase cytochrome b, encoded by WP_046444890.1.
- 3 H+ + NADH + Ferredoxin (reduced form 4:2) → 2 H2 + NAD+ + Ferredoxin (oxidized form 4:2) in the cytosol. Ferredoxin NADH linked hydrogenase, encoded by (WP_046442983.1 and WP_046442984.1 and WP_046442986.1) or (WP_046444475.1 and WP_046444476.1 and WP_046444477.1).
- 2 H2 + NADP+ + Ferredoxin (oxidized form 4:2) ⇌ 3 H+ + NADPH + Ferredoxin (reduced form 4:2) in the cytosol. Ferredoxin NADPH linked hydrogenase, encoded by WP_046442983.1 and WP_046442984.1 and WP_046442986.1.
- NADH + 2 Rubredoxin oxidized → H+ + NAD+ + 2 Rubredoxin reduced in the cytosol. Rubredoxin oxidoreductase, encoded by WP_046443212.1 and WP_059109614.1.
- 4 H+ + O2 + 4 Rubredoxin reduced → 2 H2O + 4 Rubredoxin oxidized in the cytosol. Rubredoxin oxygen reductase, no gene assigned.

Genes: WP_046442983.1, WP_046442984.1, WP_046442986.1, WP_046444475.1, WP_046444476.1, WP_046444477.1, WP_046443212.1, WP_059109614.1, WP_046444890.1